Cardiolipin Biosynthesis CL(18:1(9Z)/18:2(9Z,12Z)/22:0/22:0) (SMP0099462, PW100485)

Organism: Drosophila melanogaster
Category: Metabolic

Summary:
Cardiolipin (CL) is an important component of the inner mitochondrial membrane where it constitutes about 20% of the total lipid composition. It is essential for the optimal function of numerous enzymes that are involved in mitochondrial energy metabolism (Wikipedia). Cardiolipin biosynthesis occurs mainly in the mitochondria, but there also exists an alternative synthesis route for CDP-diacylglycerol that takes place in the endoplasmic reticulum. This second route may supplement this pathway. All membrane-localized enzymes are coloured dark green in the image. First, dihydroxyacetone phosphate (or glycerone phosphate) from glycolysis is used by the cytosolic enzyme glycerol-3-phosphate dehydrogenase [NAD(+)] to synthesize sn-glycerol 3-phosphate. Second, the mitochondrial outer membrane enzyme glycerol-3-phosphate acyltransferase esterifies an acyl-group to the sn-1 position of sn-glycerol 3-phosphate to form 1-acyl-sn-glycerol 3-phosphate (lysophosphatidic acid or LPA). Third, the enzyme 1-acyl-sn-glycerol-3-phosphate acyltransferase converts LPA into phosphatidic acid (PA or 1,2-diacyl-sn-glycerol 3-phosphate) by esterifying an acyl-group to the sn-2 position of the glycerol backbone. PA is then transferred to the inner mitochondrial membrane to continue cardiolipin synthesis. Fourth, magnesium-dependent phosphatidate cytidylyltransferase catalyzes the conversion of PA into CDP-diacylglycerol. Fifth, CDP-diacylglycerol--glycerol-3-phosphate 3-phosphatidyltransferase synthesizes phosphatidylglycerophosphate (PGP). Sixth, phosphatidylglycerophosphatase and protein-tyrosine phosphatase dephosphorylates PGP to form phosphatidylglycerol (PG). Last, cardiolipin synthase catalyzes the synthesis of cardiolipin by transferring a phosphatidyl group from a second CDP-diacylglycerol to PG. It requires a divalent metal cation cofactor.

Proteins:
Phosphatidate cytidylyltransferase (CdsA-RA, B6IDT4); BcDNA.GH07066 (mino, Q9Y137); 1-acyl-sn-glycerol-3-phosphate acyltransferase (Agpat1, Q9VYJ4); Glycerol-3-phosphate dehydrogenase [NAD(+)], cytoplasmic (Gpdh, Q9VML0); CDP-diacylglycerol--glycerol-3-phosphate 3-phosphatidyltransferase (PL D, Q9VE36); Phosphatidylglycerophosphatase and protein-tyrosine phosphatase 1 (PTPMT1, Q9VCI6); Probable cardiolipin synthase (CMP-forming) (CLS, Q9VBN4)

Metabolites:
CDP-DG(18:1(9Z)/18:2(9Z,12Z)); CDP-DG(22:0/22:0); CL(18:1(9Z)/18:2(9Z,12Z)/22:0/22:0); Coenzyme A; Cytidine monophosphate; Cytidine triphosphate; Dihydroxyacetone phosphate; Glycerol 3-phosphate; Hydrogen Ion; LPA(18:1(9Z)/0:0); Linoleoyl-CoA; NAD; NADH; Oleoyl-CoA; PA(18:1(9Z)/18:2(9Z,12Z)); PG(18:1(9Z)/18:2(9Z,12Z)); PGP(18:1(9Z)/18:2(9Z,12Z)); Phosphate; Pyrophosphate; Water

Steps:
1. NADH + Dihydroxyacetone phosphate + Hydrogen Ion => NAD + Glycerol 3-phosphate; catalysed by Glycerol-3-phosphate dehydrogenase [NAD(+)], cytoplasmic (Gpdh)
2. Oleoyl-CoA + Glycerol 3-phosphate => Coenzyme A + LPA(18:1(9Z)/0:0); catalysed by BcDNA.GH07066 (mino)
3. Linoleoyl-CoA + LPA(18:1(9Z)/0:0) => Coenzyme A + PA(18:1(9Z)/18:2(9Z,12Z)); catalysed by 1-acyl-sn-glycerol-3-phosphate acyltransferase (Agpat1)
4. Transport: PA(18:1(9Z)/18:2(9Z,12Z)) [Mitochondrial Outer Membrane] => PA(18:1(9Z)/18:2(9Z,12Z)) [Mitochondrial Inner Membrane]
5. Cytidine triphosphate + PA(18:1(9Z)/18:2(9Z,12Z)) => CDP-DG(18:1(9Z)/18:2(9Z,12Z)) + Pyrophosphate; catalysed by Phosphatidate cytidylyltransferase (CdsA-RA); EC 2.7.7.41
6. CDP-DG(18:1(9Z)/18:2(9Z,12Z)) + Glycerol 3-phosphate => Cytidine monophosphate + PGP(18:1(9Z)/18:2(9Z,12Z)); catalysed by CDP-diacylglycerol--glycerol-3-phosphate 3-phosphatidyltransferase (PL D); EC 2.7.8.5
7. Water + PGP(18:1(9Z)/18:2(9Z,12Z)) => PG(18:1(9Z)/18:2(9Z,12Z)) + Phosphate; catalysed by Phosphatidylglycerophosphatase and protein-tyrosine phosphatase 1 (PTPMT1)
8. PG(18:1(9Z)/18:2(9Z,12Z)) + CDP-DG(22:0/22:0) => Cytidine monophosphate + CL(18:1(9Z)/18:2(9Z,12Z)/22:0/22:0); catalysed by Probable cardiolipin synthase (CMP-forming) (CLS)

Linked pathways:
Glycolysis via Dihydroxyacetone phosphate